Amino acid metabolism: Valine, Leucine and Isoleucine biosynthesis in an organism or community that the file does not name
Subsystem of SRR9274786.asm1 (Gibbons-Lab/2021_microbiome_course_data), a genome-scale metabolic model of an organism or community that the file does not name. It holds 3 reactions and 3 genes.
The model file names no subsystems; reactions are grouped by the subsystem or pathway that their identifiers have in BiGG, VMH, KEGG or MetaCyc, so a group may be only a fragment of its pathway.

- 2-(alpha-Hydroxyethyl)thiamine diphosphate + Pyruvate → (S)-2-Acetolactate + Thiamine diphosphate in the cytosol. Acetolactate synthase (step 2), encoded by k141_139_15 or k141_422_2.
- (S)-2-Aceto-2-hydroxybutanoate → (R)-3-Hydroxy-3-methyl-2-oxopentanoate in the cytosol. Ketol-acid reductoisomerase, encoded by k141_139_12.
- (R)-3-Hydroxy-3-methyl-2-oxopentanoate + H+ + NADPH → (R)-2,3-Dihydroxy-3-methylpentanoate + NADP+ in the cytosol. Ketol-acid reductoisomerase, (R)-2,3-Dihydroxy-3-methylpentanoate forming, encoded by k141_139_12.

Genes: k141_139_15, k141_422_2, k141_139_12